One subsystem of Path2Models BMID000000141212, a genome-scale metabolic model of Listeria monocytogenes serotype 1/2a (strain 08-5923): 71 reactions and 63 genes.
The model assigns no subsystems; reactions are grouped by the KEGG pathway of their KEGG reaction, so a group may be only a fragment of its pathway. Arrows are two-way because the pipeline did not curate directions.

reaction | equation | compartment | EC | gene rule | PMID
ATP:UMP phosphotransferase | UDP + ADP <-> ATP + UMP(2-) | intracellular | 2.7.4.14, 2.7.4.22, 2.7.4.25, 2.7.4.4 | LM5923_1405 or LM5923_2091 | -
UMP:diphosphate phospho-alpha-D-ribosyltransferase | uracil + 5-phosphoribosyl diphosphate <-> diphosphate(3-) + UMP(2-) | intracellular | 2.4.2.9 | LM5923_1993 or LM5923_2682 or MetaCyc_GH7Z_2744_MONOMER | -
Orotidine-5'-phosphate:diphosphate phospho-alpha-D-ribosyl-transferase | orotate + 5-phosphoribosyl diphosphate <-> diphosphate(3-) + orotidine 5'-phosphate(3-) | intracellular | 2.4.2.10 | LM5923_1984 or MetaCyc_GH7Z_2020_MONOMER | -
orotidine-5'-phosphate carboxy-lyase (UMP-forming) | H(+) + orotidine 5'-phosphate(3-) <-> CO(2) + UMP(2-) | intracellular | 4.1.1.23 | LM5923_1985 or MetaCyc_GH7Z_2021_MONOMER | -
ATP:uridine 5'-phosphotransferase | H(+) + ADP + UMP(2-) <-> uridine + ATP | intracellular | 2.7.1.48 | LM5923_1594 or MetaCyc_GH7Z_1602_MONOMER | -
UTP:uridine 5'-phosphotransferase | 2 H(+) + UDP + UMP(2-) <-> UTP (3-) + uridine | intracellular | 2.7.1.48 | LM5923_1594 | -
GTP:uridine 5'-phosphotransferase | H(+) + uridine + GTP <-> H(+) + GDP(2-) + UMP(2-) | intracellular | 2.7.1.48 | LM5923_1594 or MetaCyc_GH7Z_1602_MONOMER | -
GTP:cytidine 5'-phosphotransferase | H(+) + cytidine + GTP <-> H(+) + GDP(2-) + CMP | intracellular | 2.7.1.-, 2.7.1.48 | LM5923_1594 | -
ITP:uridine 5'-phosphotransferase | 2 H(+) + UMP(2-) + IDP <-> uridine + ITP(3-) | intracellular | 2.7.1.48 | LM5923_1594 | -
ITP:cytidine 5'-phosphotransferase | 2 H(+) + CMP + IDP <-> cytidine + ITP(3-) | intracellular | 2.7.1.48 | LM5923_1594 | -
ATP:cytidine 5'-phosphotransferase | H(+) + CMP + ADP <-> ATP + cytidine | intracellular | 2.7.1.-, 2.7.1.48, 2.7.1.76 | LM5923_1594 | -
UTP:cytidine 5'-phosphotransferase | 2 H(+) + UDP + CMP <-> UTP (3-) + cytidine | intracellular | 2.7.1.48 | LM5923_1594 | -
dATP:cytidine 5'-phosphotransferase | H(+) + CMP + dADP <-> dATP + cytidine | intracellular | 2.7.1.48 | LM5923_1594 | -
dGTP:cytidine 5'-phosphotransferase | 2 H(+) + CMP + dGDP <-> cytidine + dGTP(3-) | intracellular | 2.7.1.48 | LM5923_1594 | -
dTTP:cytidine 5'-phosphotransferase | 2 H(+) + dTDP + CMP <-> cytidine + dTTP(3-) | intracellular | 2.7.1.48 | LM5923_1594 | -
dCTP:cytidine 5'-phosphotransferase | 2 H(+) + CMP + dCDP <-> cytidine + dCTP(3-) | intracellular | 2.7.1.48 | LM5923_1594 | -
dUTP:cytidine 5'-phosphotransferase | 2 H(+) + CMP + dUDP <-> cytidine + dUTP(3-) | intracellular | 2.7.1.48 | LM5923_1594 | -
Cytidine-5'-monophosphate phosphohydrolase | H2O + CMP <-> cytidine + phosphate | intracellular | 3.1.3.1, 3.1.3.2, 3.1.3.5 | LM5923_2837 | -
Cytidine aminohydrolase | H(+) + H2O + cytidine <-> NH4(+) + uridine | intracellular | 3.5.4.5 | LM5923_1557 | -
UTP:ammonia ligase (ADP-forming) | 2 H(+) + CTP(3-) + ADP + phosphate <-> UTP (3-) + NH4(+) + ATP | intracellular | 6.3.4.2 | LM5923_2703 | -
dCMP aminohydrolase | H(+) + H2O + dCMP(2-) <-> NH4(+) + dUMP | intracellular | 3.5.4.12, 3.5.4.14 | LM5923_1577 | -
dUTP nucleotidohydrolase | H2O + dUTP(3-) <-> H(+) + diphosphate(3-) + dUMP | intracellular | 3.6.1.19, 3.6.1.23 | LM5923_1790 or LM5923_1265 or MetaCyc_GH7Z_1822_MONOMER | -
ATP:dUMP phosphotransferase | dUDP + ADP <-> dUMP + ATP | intracellular | 2.7.4.14, 2.7.4.22, 2.7.4.25, 2.7.4.4, 2.7.4.9, 2.7.4.- | LM5923_0167 | -
ATP:deoxyuridine 5'-phosphotransferase | H(+) + dUMP + ADP <-> ATP + 2'-deoxyuridine | intracellular | 2.7.1.21, 2.7.1.76 | LM5923_2688 or MetaCyc_GH7Z_2750_MONOMER | -
Deoxycytidine aminohydrolase | H(+) + H2O + 2'-deoxycytidine <-> NH4(+) + 2'-deoxyuridine | intracellular | 3.5.4.14, 3.5.4.5 | LM5923_1557 | -
deoxyuridine:orthophosphate 2-deoxy-D-ribosyltransferase | 2'-deoxyuridine + phosphate <-> uracil + 2-deoxy-alpha-D-ribose 1-phosphate(2-) | intracellular | 2.4.2.1, 2.4.2.2, 2.4.2.23, 2.4.2.4 | LM5923_2009 or LM5923_2105 or MetaCyc_GH7Z_2182_MONOMER | -
thymidine:phosphate deoxy-alpha-D-ribosyltransferase | thymidine + phosphate <-> thymine + 2-deoxy-alpha-D-ribose 1-phosphate(2-) | intracellular | 2.4.2.2, 2.4.2.4 | MetaCyc_GH7Z_2182_MONOMER | -
uracil hydro-lyase (adding D-ribose 5-phosphate;pseudouridine-5'-phosphate-forming) | H2O + pseudouridine 5'-phosphate(2-) <-> uracil + D-ribose 5-phosphate | intracellular | 3.2.-.-, 4.2.1.70 | LM5923_2488 | -
Uridine:phosphate alpha-D-ribosyltransferase | uridine + phosphate <-> uracil + alpha-D-ribose 1-phosphate(2-) | intracellular | 2.4.2.2, 2.4.2.3 | MetaCyc_GH7Z_2182_MONOMER | -
Cytidine:orthophosphate alpha-D-ribosyltransferase | cytidine + phosphate <-> alpha-D-ribose 1-phosphate(2-) + cytosine | intracellular | 2.4.2.2 | LM5923_2146 | -
Cytidine ribohydrolase | H2O + cytidine <-> beta-D-ribose + cytosine | intracellular | 3.2.2.1, 3.2.2.3, 3.2.2.8 | LM5923_2146 | -
Cytosine aminohydrolase | H(+) + H2O + cytosine <-> NH4(+) + uracil | intracellular | 3.5.4.1 | - | -
dCTP aminohydrolase | H(+) + H2O + dCTP(3-) <-> NH4(+) + dUTP(3-) | intracellular | 3.5.4.13, 3.5.4.14 | - | -
dUTP:uridine 5'-phosphotransferase | 2 H(+) + dUDP + UMP(2-) <-> uridine + dUTP(3-) | intracellular | 2.7.1.48 | LM5923_1594 | -
2'-Deoxyuridine 5'-triphosphate:oxydized-thioredoxin 2'-oxidoreductase | thioredoxin disulfide + H2O + dUTP(3-) <-> UTP (3-) + thioredoxin | intracellular | 1.17.4.2 | LM5923_0323 | -
2'-Deoxyuridine 5'-diphosphate:oxidized-thioredoxin 2'-oxidoreductase | thioredoxin + UDP <-> thioredoxin disulfide + H2O + dUDP | intracellular | 1.17.4.1 | LM5923_2308 or LM5923_2309 | -
ATP:dUDP phosphotransferase | H(+) + ATP + dUDP <-> dUTP(3-) + ADP | intracellular | 2.7.4.6 | LM5923_2081 | -
NADPH:oxidized-thioredoxin oxidoreductase | H(+) + thioredoxin disulfide + NADPH <-> thioredoxin + NADP(+) | intracellular | 1.6.4.5, 1.8.1.9 | LM5923_2113 or LM5923_2539 or LM5923_2622 or MetaCyc_GH7Z_2684_MONOMER | -
2'-Deoxyuridine 5'-triphosphate:oxydized-thioredoxin 2'-oxidoreductase | thioredoxin + CTP(3-) <-> thioredoxin disulfide + H2O + dCTP(3-) | intracellular | 1.17.4.2 | LM5923_0323 | -
dCTP:uridine 5'-phosphotransferase | 2 H(+) + dCDP + UMP(2-) <-> uridine + dCTP(3-) | intracellular | 2.7.1.48 | LM5923_1594 | -
ATP:dCDP phosphotransferase | H(+) + ATP + dCDP <-> dCTP(3-) + ADP | intracellular | 2.7.4.6 | LM5923_2081 | -
Deoxycytidine triphosphate:DNA deoxynucleotidyltransferase (DNA-directed) | diphosphate(3-) + DNA <-> dCTP(3-) + DNA | intracellular | 2.7.7.7 | LM5923_0156 or LM5923_1412 or LM5923_1575 or LM5923_1663 or LM5923_1672 or LM5923_2804 or LM5923_2970 | -
deoxythymidine triphosphate:DNA deoxynucleotidyltransferase (DNA-directed) | diphosphate(3-) + DNA <-> dTTP(3-) + DNA | intracellular | 2.7.7.7 | LM5923_0156 or LM5923_1412 or LM5923_1575 or LM5923_1663 or LM5923_1672 or LM5923_2804 or LM5923_2970 | -
dTTP:uridine 5'-phosphotransferase | 2 H(+) + dTDP + UMP(2-) <-> uridine + dTTP(3-) | intracellular | 2.7.1.48 | LM5923_1594 | -
ATP:dTDP phosphotransferase | H(+) + dTDP + ATP <-> dTTP(3-) + ADP | intracellular | 2.7.4.6 | LM5923_2081 | -
dATP:uridine 5'-phosphotransferase | H(+) + dADP + UMP(2-) <-> dATP + uridine | intracellular | 2.7.1.48 | LM5923_1594 | -
dGTP:uridine 5'-phosphotransferase | 2 H(+) + dGDP + UMP(2-) <-> uridine + dGTP(3-) | intracellular | 2.7.1.48 | LM5923_1594 | -
Uridine 5'-monophosphate phosphohydrolase | H2O + UMP(2-) <-> uridine + phosphate | intracellular | 3.1.3.1, 3.1.3.2, 3.1.3.25, 3.1.3.31, 3.1.3.5, 3.1.4.16 | LM5923_2837 | -
2'-Deoxycytidine diphosphate:oxidized-thioredoxin 2'-oxidoreductase | thioredoxin + CDP <-> thioredoxin disulfide + H2O + dCDP | intracellular | 1.17.4.1 | LM5923_2308 or LM5923_2309 or MetaCyc_GH7Z_2350_MONOMER or MetaCyc_GH7Z_2351_MONOMER | -
ATP:dCMP phosphotransferase | dCDP + ADP <-> dCMP(2-) + ATP | intracellular | 2.7.4.14, 2.7.4.25, 2.7.4.- | LM5923_2091 | -
2'-Deoxycytidine 5'-monophosphate phosphohydrolase | H2O + dCMP(2-) <-> 2'-deoxycytidine + phosphate | intracellular | 3.1.3.-, 3.1.3.5 | LM5923_2837 | -
dCDP nucleotidohydrolase | H2O + dCDP <-> H(+) + dCMP(2-) + phosphate | intracellular | 3.6.1.12, 3.6.1.15, 3.6.1.19, 3.6.1.6, 3.6.1.9 | LM5923_2091 | -
UTP:RNA uridylyltransferase | diphosphate(3-) + A 3'-phosphopolynucleotide <-> UTP (3-) + A 3'-phosphopolynucleotide | intracellular | 2.7.7.48, 2.7.7.52, 2.7.7.6 | LM5923_0254 or LM5923_0301 or LM5923_0302 or LM5923_1979 or LM5923_2704 | -
polyribonucleotide:phosphate uridylyltransferase | UDP + A 3'-phosphopolynucleotide <-> A 3'-phosphopolynucleotide + phosphate | intracellular | 2.7.7.8 | LM5923_1423 | -
CTP:RNA cytidylyltransferase (DNA-directed) | A 3'-phosphopolynucleotide + CTP(3-) <-> diphosphate(3-) + A 3'-phosphopolynucleotide | intracellular | 2.7.7.48, 2.7.7.6 | LM5923_0254 or LM5923_0301 or LM5923_0302 or LM5923_1979 or LM5923_2704 | -
polyribonucleotide:phosphate cytidylyltransferase | CDP + A 3'-phosphopolynucleotide <-> A 3'-phosphopolynucleotide + phosphate | intracellular | 2.7.7.8 | LM5923_1423 | -
Uridine triphosphate pyrophosphohydrolase | H(+) + diphosphate(3-) + UMP(2-) <-> UTP (3-) + H2O | intracellular | 3.1.3.31, 3.1.4.1, 3.6.1.19, 3.6.1.23, 3.6.1.8, 3.6.1.9 | LM5923_1265 | -
ATP:UDP phosphotransferase | H(+) + UDP + ATP <-> UTP (3-) + ADP | intracellular | 2.7.4.6 | LM5923_2081 | -
UTP:L-glutamine amido-ligase (ADP-forming) | 2 H(+) + CTP(3-) + ADP + L-glutamate + phosphate <-> UTP (3-) + H2O + ATP + L-glutamine zwitterion | intracellular | 6.3.4.2 | LM5923_2703 or MetaCyc_GH7Z_2765_MONOMER | -
hydrogen-carbonate:L-glutamine amido-ligase (ADP-forming, carbamate-phosphorylating) | H2O + 2 ATP + L-glutamine zwitterion + bicarbonate <-> 2 H(+) + carbamoyl phosphate(2-) + 2 ADP + L-glutamate + phosphate | intracellular | 6.3.5.5 | LM5923_1988 or LM5923_1989 or MetaCyc_GH7Z_2024_MONOMER or MetaCyc_GH7Z_2025_MONOMER | -
carbamoyl-phosphate:L-aspartate carbamoyltransferase | H(+) + N-carbamoyl-L-aspartate(2-) + phosphate <-> carbamoyl phosphate(2-) + L-aspartate(1-) | intracellular | 2.1.3.2 | LM5923_1991 or MetaCyc_GH7Z_2027_MONOMER | -
5,10-Methylenetetrahydrofolate:dUMP C-methyltransferase | (6R)-5,10-methylenetetrahydrofolate + dUMP <-> dTMP + dihydrofolate(2-) | intracellular | 2.1.1.45 | LM5923_2027 or MetaCyc_GH7Z_2063_MONOMER | -
ATP:dTMP phosphotransferase | dTDP + ADP <-> dTMP + ATP | intracellular | 2.7.4.12, 2.7.4.9 | LM5923_0167 or MetaCyc_GH7Z_168_MONOMER | -
Thymidylate 5'-phosphohydrolase | H2O + dTMP <-> thymidine + phosphate | intracellular | 3.1.3.35, 3.1.3.5 | LM5923_2837 | -
ATP:thymidine 5'-phosphotransferase | H(+) + dTMP + ADP <-> ATP + thymidine | intracellular | 2.7.1.21 | LM5923_2688 or MetaCyc_GH7Z_2750_MONOMER | -
(S)-dihydroorotate:fumarate oxidoreductase | orotate + succinate(2-) <-> (S)-dihydroorotate + fumarate(2-) | intracellular | 1.3.98.1 | LM5923_1986 | -
(S)-dihydroorotate amidohydrolase | H2O + (S)-dihydroorotate <-> H(+) + N-carbamoyl-L-aspartate(2-) | intracellular | 3.5.2.3 | LM5923_1990 or MetaCyc_GH7Z_2026_MONOMER | -
(S)-dihydroorotate:quinone oxidoreductase | orotate + a quinol <-> a quinone + (S)-dihydroorotate | intracellular | 1.3.5.2 | LM5923_1986 | -
(S)-dihydroorotate:NAD+ oxidoreductase | H(+) + NADH(2-) + orotate <-> (S)-dihydroorotate + NAD(+) | intracellular | 1.3.1.14, 1.3.3.2, 1.3.99.11 | LM5923_1986 or MetaCyc_GH7Z_2022_MONOMER | -
ATP:CDP phosphotransferase | H(+) + CDP + ATP <-> CTP(3-) + ADP | intracellular | 2.7.4.3, 2.7.4.6 | LM5923_2081 | -
ATP:CMP phosphotransferase | CDP + ADP <-> ATP + CMP | intracellular | 2.7.4.14, 2.7.4.25, 2.7.4.3 | LM5923_2091 | -

Subsystem: Pyrimidine metabolism